One subsystem of GCA_042849935.1 (dienerlab/2026_strain_course), a genome-scale metabolic model of an organism or community that the file does not name: 40 reactions and 15 genes.

1. 2-phospho-D-glycerate hydro-lyase (phosphoenolpyruvate-forming), EC 4.2.1.11
   2-Phospho-D-glycerate ⇌ H2O + Phosphoenolpyruvate  (cytosol)
   Genes: BAABZL010000001_1_1846
   KEGG R00658; MetaNetX MNXR97932

2. ATP:pyruvate 2-O-phosphotransferase, EC 2.7.1.40
   H+ + ADP + Phosphoenolpyruvate → Pyruvate + ATP  (cytosol)
   Genes: BAABZL010000001_1_1142
   KEGG R00200; MetaNetX MNXR103371

3. ATP:pyruvate,water phosphotransferase, EC 2.7.9.2
   H2O + Pyruvate + ATP → Phosphate + 3 H+ + AMP + Phosphoenolpyruvate  (cytosol)
   KEGG R00199; MetaNetX MNXR103140

4. GTP:pyruvate 2-O-phosphotransferase, EC 2.7.1.40
   H+ + Phosphoenolpyruvate + GDP → Pyruvate + GTP  (cytosol)
   Genes: BAABZL010000001_1_1142
   KEGG R00430; MetaNetX MNXR100460

5. CTP:pyruvate 2-O-phosphotransferase, EC 2.7.1.40
   H+ + Phosphoenolpyruvate + CDP → Pyruvate + CTP  (cytosol)
   Genes: BAABZL010000001_1_1142
   KEGG R00572; MetaNetX MNXR103373

6. CTP:D-fructose-6-phosphate 1-phosphotransferase, EC 2.7.1.11
   CTP + D-fructose-6-phosphate → H+ + CDP + D-fructose-1,6-bisphosphate  (cytosol)
   Genes: BAABZL010000001_1_133 or BAABZL010000001_1_2512
   KEGG R00767; MetaNetX MNXR106674

7. D-Fructose-1,6-bisphosphate 1-phosphohydrolase, EC 3.1.3.11
   H2O + D-fructose-1,6-bisphosphate → Phosphate + D-fructose-6-phosphate  (cytosol)
   Genes: BAABZL010000001_1_1052 or BAABZL010000001_1_2772
   KEGG R00762; MetaNetX MNXR106670

8. ATP:D-fructose-6-phosphate 1-phosphotransferase, EC 2.7.1.11
   ATP + D-fructose-6-phosphate → H+ + ADP + D-fructose-1,6-bisphosphate  (cytosol)
   Genes: BAABZL010000001_1_133 or BAABZL010000001_1_2512
   KEGG R00756; MetaNetX MNXR106666

9. D-fructose-1,6-bisphosphate D-glyceraldehyde-3-phosphate-lyase (glycerone-phosphate-forming), EC 4.1.2.13
   D-fructose-1,6-bisphosphate ⇌ Glycerone-phosphate + Glyceraldehyde3-phosphate  (cytosol)
   Genes: BAABZL010000001_1_1522 or BAABZL010000001_1_2996 or BAABZL010000001_1_3318 or BAABZL010000001_1_4569 or BAABZL010000001_1_626
   KEGG R01068; MetaNetX MNXR99459

10. D-glyceraldehyde-3-phosphate aldose-ketose-isomerase, EC 5.3.1.1
   Glyceraldehyde3-phosphate ⇌ Glycerone-phosphate  (cytosol)
   Genes: BAABZL010000001_1_3784
   KEGG R01015; MetaNetX MNXR104918

11. Sedoheptulose 1,7-bisphosphate D-glyceraldehyde-3-phosphate-lyase, EC 4.1.2.13
   Sedoheptulose 1,7-bisphosphate ⇌ Glycerone-phosphate + D-Erythrose4-phosphate  (cytosol)
   Genes: BAABZL010000001_1_1522 or BAABZL010000001_1_2996 or BAABZL010000001_1_3318 or BAABZL010000001_1_4569 or BAABZL010000001_1_626
   KEGG R01829; MetaNetX MNXR99461

12. D-Fructose 1-phosphate D-glyceraldehyde-3-phosphate-lyase, EC 4.1.2.13
   D-fructose-1-phosphate ⇌ Glycerone-phosphate + D-Glyceraldehyde  (cytosol)
   Genes: BAABZL010000001_1_1522 or BAABZL010000001_1_2996 or BAABZL010000001_1_3318 or BAABZL010000001_1_4569 or BAABZL010000001_1_626
   KEGG R02568; MetaNetX MNXR99460

13. beta-D-fructose-1,6-bisphosphate D-glyceraldehyde-3-phosphate-lyase (glycerone-phosphate-forming), EC 4.1.2.13
   1,6-di-O-phosphonato-beta-D-fructofuranose ⇌ Glycerone-phosphate + Glyceraldehyde3-phosphate  (cytosol)
   Genes: BAABZL010000001_1_1522 or BAABZL010000001_1_2996 or BAABZL010000001_1_3318 or BAABZL010000001_1_4569 or BAABZL010000001_1_626

14. D-Glyceraldehyde-3-phosphate:NAD+ oxidoreductase(phosphorylating), EC 1.2.1.12
   Phosphate + NAD + Glyceraldehyde3-phosphate ⇌ H+ + NADH + 1,3-Bisphospho-D-glycerate  (cytosol)
   Genes: BAABZL010000001_1_3786
   KEGG R01061; MetaNetX MNXR100040

15. ATP:3-phospho-D-glycerate 1-phosphotransferase, EC 2.7.2.3
   ATP + 3-Phosphoglycerate ⇌ ADP + 1,3-Bisphospho-D-glycerate  (cytosol)
   Genes: BAABZL010000001_1_3785
   KEGG R01512; MetaNetX MNXR102538

16. 3-phospho-D-glycerate 1,2-phosphomutase, EC 5.4.2.11
   H+ + 1,3-Bisphospho-D-glycerate → DPG  (cytosol)
   KEGG R01662; MetaNetX MNXR107112

17. 2,3-bisphospho-D-glycerate 2-phosphohydrolase, EC 5.4.2.11
   H2O + DPG → Phosphate + 2 H+ + 3-Phosphoglycerate  (cytosol)

18. 2-Phospho-D-glycerate 2,3-phosphomutase, EC 5.4.2.12
   2-Phospho-D-glycerate ⇌ 3-Phosphoglycerate  (cytosol)
   Genes: BAABZL010000001_1_3783
   KEGG R01518; MetaNetX MNXR102547

19. UTP:D-fructose-6-phosphate 1-phosphotransferase, EC 2.7.1.11
   UTP + D-fructose-6-phosphate → H+ + UDP + D-fructose-1,6-bisphosphate  (cytosol)
   Genes: BAABZL010000001_1_133 or BAABZL010000001_1_2512
   KEGG R00769; MetaNetX MNXR106676

20. ITP:D-fructose-6-phosphate 1-phosphotransferase, EC 2.7.1.11
   ITP + D-fructose-6-phosphate → H+ + IDP + D-fructose-1,6-bisphosphate  (cytosol)
   Genes: BAABZL010000001_1_133 or BAABZL010000001_1_2512
   KEGG R00770; MetaNetX MNXR106677

21. ITP:pyruvate 2-O-phosphotransferase, EC 2.7.1.40
   H+ + Phosphoenolpyruvate + IDP → Pyruvate + ITP  (cytosol)
   Genes: BAABZL010000001_1_1142
   KEGG R00724; MetaNetX MNXR103374

22. ITP:Sedoheptulose 7-phosphate 1-phosphotransferase, EC 2.7.1.11
   ITP + Sedoheptulose7-phosphate → H+ + IDP + Sedoheptulose 1,7-bisphosphate  (cytosol)
   Genes: BAABZL010000001_1_133 or BAABZL010000001_1_2512

23. ITP:D-Tagatose 6-phosphate 1-phosphotransferase, EC 2.7.1.11
   ITP + D-Tagatose 6-phosphate → H+ + IDP + D-Tagatose 1,6-biphosphate  (cytosol)
   Genes: BAABZL010000001_1_133 or BAABZL010000001_1_2512
   KEGG R03239; MetaNetX MNXR108041

24. ITP:D-fructose-6-phosphate 1-phosphotransferase, EC 2.7.1.11
   ITP + 6-O-phosphonato-beta-D-fructofuranose → H+ + IDP + 1,6-di-O-phosphonato-beta-D-fructofuranose  (cytosol)
   Genes: BAABZL010000001_1_133 or BAABZL010000001_1_2512

25. beta-D-Fructose 1,6-bisphosphate 1-phosphohydrolase, EC 3.1.3.11
   H2O + 1,6-di-O-phosphonato-beta-D-fructofuranose → Phosphate + 6-O-phosphonato-beta-D-fructofuranose  (cytosol)
   Genes: BAABZL010000001_1_1052 or BAABZL010000001_1_2772

26. CTP:D-fructose-6-phosphate 1-phosphotransferase, EC 2.7.1.11
   CTP + 6-O-phosphonato-beta-D-fructofuranose → H+ + CDP + 1,6-di-O-phosphonato-beta-D-fructofuranose  (cytosol)
   Genes: BAABZL010000001_1_133 or BAABZL010000001_1_2512

27. Fructose-bisphosphatase, EC 3.1.3.11
   H2O + 1,6-di-O-phosphonato-beta-D-fructofuranose → Phosphate + D-fructose-6-phosphate  (cytosol)
   Genes: BAABZL010000001_1_1052 or BAABZL010000001_1_2772

28. UTP:D-fructose-6-phosphate 1-phosphotransferase, EC 2.7.1.11
   UTP + 6-O-phosphonato-beta-D-fructofuranose → H+ + UDP + 1,6-di-O-phosphonato-beta-D-fructofuranose  (cytosol)
   Genes: BAABZL010000001_1_133 or BAABZL010000001_1_2512

29. ATP:D-fructose-6-phosphate 1-phosphotransferase, EC 2.7.1.11
   ATP + 6-O-phosphonato-beta-D-fructofuranose → H+ + ADP + 1,6-di-O-phosphonato-beta-D-fructofuranose  (cytosol)
   Genes: BAABZL010000001_1_133 or BAABZL010000001_1_2512

30. CTP:Sedoheptulose 7-phosphate 1-phosphotransferase, EC 2.7.1.11
   CTP + Sedoheptulose7-phosphate → H+ + CDP + Sedoheptulose 1,7-bisphosphate  (cytosol)
   Genes: BAABZL010000001_1_133 or BAABZL010000001_1_2512

31. CTP:D-Tagatose 6-phosphate 1-phosphotransferase, EC 2.7.1.11
   CTP + D-Tagatose 6-phosphate → H+ + CDP + D-Tagatose 1,6-biphosphate  (cytosol)
   Genes: BAABZL010000001_1_133 or BAABZL010000001_1_2512
   KEGG R03237; MetaNetX MNXR108039

32. UTP:pyruvate 2-O-phosphotransferase, EC 2.7.1.40
   H+ + UDP + Phosphoenolpyruvate → Pyruvate + UTP  (cytosol)
   Genes: BAABZL010000001_1_1142
   KEGG R00659; MetaNetX MNXR103372

33. UTP:Sedoheptulose 7-phosphate 1-phosphotransferase, EC 2.7.1.11
   UTP + Sedoheptulose7-phosphate → H+ + UDP + Sedoheptulose 1,7-bisphosphate  (cytosol)
   Genes: BAABZL010000001_1_133 or BAABZL010000001_1_2512

34. UTP:D-Tagatose 6-phosphate 1-phosphotransferase, EC 2.7.1.11
   UTP + D-Tagatose 6-phosphate → H+ + UDP + D-Tagatose 1,6-biphosphate  (cytosol)
   Genes: BAABZL010000001_1_133 or BAABZL010000001_1_2512
   KEGG R03238; MetaNetX MNXR108040

35. dATP:pyruvate 2-O-phosphotransferase, EC 2.7.1.40
   H+ + Phosphoenolpyruvate + dADP → Pyruvate + dATP  (cytosol)
   Genes: BAABZL010000001_1_1142
   KEGG R01138; MetaNetX MNXR97145

36. dGTP:pyruvate 2-O-phosphotransferase, EC 2.7.1.40
   H+ + Phosphoenolpyruvate + dGDP → Pyruvate + dGTP  (cytosol)
   Genes: BAABZL010000001_1_1142
   KEGG R01858; MetaNetX MNXR95613

37. NTP:pyruvate O2-phosphotransferase, EC 2.7.1.40
   H+ + Phosphoenolpyruvate + NDP → Pyruvate + NTP  (cytosol)
   Genes: BAABZL010000001_1_1142
   KEGG R02320; MetaNetX MNXR107441

38. ATP:Sedoheptulose 7-phosphate 1-phosphotransferase, EC 2.7.1.11
   ATP + Sedoheptulose7-phosphate → H+ + ADP + Sedoheptulose 1,7-bisphosphate  (cytosol)
   Genes: BAABZL010000001_1_133 or BAABZL010000001_1_2512
   KEGG R01843; MetaNetX MNXR102510

39. ATP:D-tagatose-6-phosphate 1-phosphotransferase, EC 2.7.1.11
   ATP + D-Tagatose 6-phosphate → H+ + ADP + D-Tagatose 1,6-biphosphate  (cytosol)
   Genes: BAABZL010000001_1_133 or BAABZL010000001_1_2512
   KEGG R03236; MetaNetX MNXR102509

40. 3-Phospho-D-erythronate hydro-lyase, EC 4.2.1.11
   3-Phospho-D-erythronate ⇌ H2O + Phosphoenol-4-deoxy-3-tetrulosonate  (cytosol)
   Genes: BAABZL010000001_1_1846
   KEGG R04206; MetaNetX MNXR108733

Genes: BAABZL010000001_1_1142, BAABZL010000001_1_1846, BAABZL010000001_1_133, BAABZL010000001_1_2512, BAABZL010000001_1_1052, BAABZL010000001_1_2772, BAABZL010000001_1_3784, BAABZL010000001_1_3786, BAABZL010000001_1_1522, BAABZL010000001_1_2996, BAABZL010000001_1_3318, BAABZL010000001_1_4569, BAABZL010000001_1_626, BAABZL010000001_1_3785, BAABZL010000001_1_3783

Subsystem: glycolysis II (from fructose 6-phosphate)